357276.0 (lanl/friendlyNets): Galactose metabolism
Organism: Phocaeicola dorei
12 reactions and 13 genes.
The model file names no subsystems; reactions are grouped by the subsystem or pathway that their identifiers have in BiGG, VMH, KEGG or MetaCyc, so a group may be only a fragment of its pathway.

reaction | equation | compartment | EC | gene rule | PMID
ATP:D-tagatose-6-phosphate 1-phosphotransferase | D-Tagatose 6-phosphate + ATP -> D-Tagatose 1,6-biphosphate + ADP + H+ | cytosol | 2.7.1.11, 2.7.1.144, 2.7.1.56 | GKD17_RS21675 or pfkA or pfkA | -
UDPglucose 4-epimerase | UDP-glucose <-> UDP-galactose | cytosol | 5.1.3.2 | galE or WP_038607985.1 | -
UDP-D-galactopyranose furanomutase | UDP-galactose <-> UDP-D-galacto-1,4-furanose | cytosol | 5.4.99.9 | WP_008666589.1 | -
Protein-N(pai)-phosphohistidine:sugar N(pai)-phosphotransferase | Dulcose + Protein N-pros-phosphohistidine <-> Protein histidine + Galactitol 1-phosphate | cytosol | 2.7.1.69 | WP_007850961.1 | -
N-Acetyl-D-galactosamine 6-phosphate amidohydrolase | N-Acetyl-D-galactosamine 6-phosphate + H2O <-> D-Galactosamine 6-phosphate + Acetate | cytosol | 3.5.1.25 | WP_007853634.1 or nagA | -
a-galactosidase (stachyose) | Stachyose + H2O -> Galactose + Melitose | cytosol | 3.2.1.22 | WP_054349336.1 or WP_087337657.1 or GKD17_RS19305 | -
melibiose galactohydrolase | Melibiose + H2O <-> D-Glucose + Galactose | cytosol | 3.2.1.22 | WP_054349336.1 or WP_087337657.1 or GKD17_RS19305 | -
ATP:D-galactose 1-phosphotransferase | ATP + Galactose -> D-Galactose 1-phosphate + ADP + H+ | cytosol | 2.7.1.6 | galK | -
UTP:alpha-D-galactose-1-phosphate uridylyltransferase | UTP + D-Galactose 1-phosphate -> PPi + UDP-galactose | cytosol | 2.7.7.10 | - | -
Raffinose galactohydrolase | Melitose + H2O -> Sucrose + Galactose | cytosol | 3.2.1.22 | WP_054349336.1 or WP_087337657.1 or GKD17_RS19305 | -
Raffinose fructohydrolase | H2O + Melitose -> D-Fructose + Melibiose | cytosol | 3.2.1.26 | WP_087337098.1 | -
rxn03838 | Manninotriose + H2O -> Galactose + Melibiose | cytosol | 3.2.1.22 | WP_054349336.1 or WP_087337657.1 or GKD17_RS19305 | -